ROS detoxification in Acinetobacter baumannii OIFC099
Subsystem of AGORA2 Acinetobacter baumannii OIFC099, a genome-scale metabolic model of Acinetobacter baumannii OIFC099, version 2.01. It holds 3 reactions and 9 genes.

1. Superoxide Dismutase, EC 1.15.1.1
   2 H+ + 2 superoxide => Hydrogen peroxide + O2  (cytosol)
   Genes: ACIN5099_RS17340 or ACIN5099_RS05205

2. hydrogen peroxide reductase (thioredoxin), EC 1.11.1.7
   Hydrogen peroxide + Reduced thioredoxin => 2 H2O + Oxidized thioredoxin  (cytosol)
   Genes: ACIN5099_RS15060 or ACIN5099_RS21310

3. Hydrogen-Peroxide:Hydrogen-Peroxide Oxidoreductase Ec:1.11.1.6
   2 Hydrogen peroxide => 2 H2O + O2  (cytosol)
   Genes: ACIN5099_RS16390 or ACIN5099_RS16115 or ACIN5099_RS14025 or ACIN5099_RS10040 or ACIN5099_RS10585

Genes: ACIN5099_RS17340, ACIN5099_RS05205, ACIN5099_RS15060, ACIN5099_RS21310, ACIN5099_RS16390, ACIN5099_RS16115, ACIN5099_RS14025, ACIN5099_RS10040, ACIN5099_RS10585